Inorganic Ion Transport and Metabolism in Amphibacillus xylanus NBRC 15112
Subsystem of KBase model GCF_000307165.1, a genome-scale metabolic model of Amphibacillus xylanus NBRC 15112. It holds 6 reactions and 12 genes.
The model file names no subsystems; reactions are grouped by the subsystem or pathway that their identifiers have in BiGG, VMH, KEGG or MetaCyc, so a group may be only a fragment of its pathway.

reaction | equation | compartment | EC | gene rule | PMID
rxn05516_c0: Cadmium-translocating P-type ATPase | H2O [cytosol] + ATP [cytosol] + Cd2+ [cytosol] → ADP [cytosol] + Phosphate [cytosol] + H+ [cytosol] + Cd2+ [extracellular space] | several | 3.6.3.3, 3.6.3.46, 3.A.3.-.- | AXY_RS00875 and AXY_RS10810 and AXY_RS10910 and AXY_RS02890 | -
rxn05145_c0: phosphate-transporting ATPase | H2O [cytosol] + ATP [cytosol] + Phosphate [extracellular space] ⇌ ADP [cytosol] + 2 Phosphate [cytosol] + H+ [cytosol] | several | 3.6.3.27, 3.A.1.7.-, 7.3.2.1 | AXY_RS05430 and AXY_RS01730 and AXY_RS01735 and AXY_RS01740 and AXY_RS01745 | -
rxn05150_c0: zinc transport via ABC system | H2O [cytosol] + ATP [cytosol] + Zn2+ [extracellular space] → ADP [cytosol] + Phosphate [cytosol] + Zn2+ [cytosol] + H+ [cytosol] | several | 3.A.1.15.-, 7.2.2.s | AXY_RS04180 and AXY_RS09435 and AXY_RS04185 | -
rxn05195_c0: ATP phosphohydrolase (ferric-ion-transporting) | H2O [cytosol] + ATP [cytosol] + fe3 [extracellular space] → ADP [cytosol] + Phosphate [cytosol] + H+ [cytosol] + fe3 [cytosol] | several | 3.6.3.30, 7.2.2.e | - | -
rxn10343_c0: Mercury (Hg+2) ABC transporter | H2O [cytosol] + ATP [cytosol] + Hg2+ [cytosol] → ADP [cytosol] + Phosphate [cytosol] + H+ [cytosol] + Hg2+ [extracellular space] | several | - | AXY_RS00875 and AXY_RS10810 and AXY_RS10910 and AXY_RS02890 | -
rxn08688_c0: Hydrogen sulfide oxidation | Sulfate + H+ → 2 O2 + H2S | cytosol | - | - | -

Genes: AXY_RS00875, AXY_RS10810, AXY_RS10910, AXY_RS02890, AXY_RS05430, AXY_RS01730, AXY_RS01735, AXY_RS01740, AXY_RS01745, AXY_RS04180, AXY_RS09435, AXY_RS04185